Pathway: Lysine biosynthesis - Ralstonia solanacearum UY031
KEGG pathway rsy00300
Organism: Ralstonia solanacearum UY031 (Prokaryotes > Bacteria > Betaproteobacteria > Ralstonia)
Genes are placed on KEGG's reference pathway by orthology. The organism may not use every step.
Only part of this genome's gene assignments is listed here.
Class: Metabolism > Amino acid metabolism

## Lysine biosynthesis, succinyl-DAP pathway, aspartate => lysine (module M00016, complete in this genome)
1. L-Aspartate => 4-Phospho-L-aspartate. Reaction R00480.
2. 4-Phospho-L-aspartate => L-Aspartate 4-semialdehyde. L-Aspartate 4-semialdehyde + Orthophosphate + NADP+ <=> 4-Phospho-L-aspartate + NADPH + H+ (R02291, EC 1.2.1.11). Catalysed by aspartate-semialdehyde dehydrogenase: asd (RSUY_22940).
3. L-Aspartate 4-semialdehyde => (2S,4S)-4-Hydroxy-2,3,4,5-tetrahydrodipicolinate. L-Aspartate 4-semialdehyde + Pyruvate <=> (2S,4S)-4-Hydroxy-2,3,4,5-tetrahydrodipicolinate + H2O (R10147, EC 4.3.3.7). Catalysed by 4-hydroxy-tetrahydrodipicolinate synthase: RSUY_07680, RSUY_08810, RSUY_44290.
4. (2S,4S)-4-Hydroxy-2,3,4,5-tetrahydrodipicolinate => 2,3,4,5-Tetrahydrodipicolinate. Reaction R04198 or R04199.
5. 2,3,4,5-Tetrahydrodipicolinate => N-Succinyl-2-L-amino-6-oxoheptanedioate. Reaction R04365.
6. N-Succinyl-2-L-amino-6-oxoheptanedioate <=> N-Succinyl-LL-2,6-diaminoheptanedioate. N-Succinyl-LL-2,6-diaminoheptanedioate + 2-Oxoglutarate <=> N-Succinyl-2-L-amino-6-oxoheptanedioate + L-Glutamate (R04475, EC 2.6.1.17). Catalysed by acetylornithine/N-succinyldiaminopimelate aminotransferase: argD (RSUY_25150); N-succinyldiaminopimelate aminotransferase: dapL (RSUY_18300).
7. N-Succinyl-LL-2,6-diaminoheptanedioate => LL-2,6-Diaminoheptanedioate. N-Succinyl-LL-2,6-diaminoheptanedioate + H2O <=> Succinate + LL-2,6-Diaminoheptanedioate (R02734, EC 3.5.1.18). Catalysed by succinyl-diaminopimelate desuccinylase: dapE_1 (RSUY_18260).
8. LL-2,6-Diaminoheptanedioate <=> meso-2,6-Diaminoheptanedioate. Reaction R02735.
9. meso-2,6-Diaminoheptanedioate => L-Lysine. meso-2,6-Diaminoheptanedioate <=> L-Lysine + CO2 (R00451, EC 4.1.1.20). Catalysed by diaminopimelate decarboxylase: lysA_1 (RSUY_04920).

## Further reactions
- 2-Oxoadipate <=> L-2-Aminoadipate. L-2-Aminoadipate + 2-Oxoglutarate <=> 2-Oxoadipate + L-Glutamate (R01939, EC 2.6.1.39). Catalysed by 2-aminoadipate transaminase: lysN_1 (RSUY_14060), lysN_3 (RSUY_30500).
- meso-2,6-Diaminoheptanedioate => UDP-N-acetylmuramoyl-L-alanyl-gamma-D-glutamyl-meso-2,6-diaminopimelate. ATP + UDP-N-acetylmuramoyl-L-alanyl-D-glutamate + meso-2,6-Diaminoheptanedioate <=> ADP + Orthophosphate + UDP-N-acetylmuramoyl-L-alanyl-gamma-D-glutamyl-meso-2,6-diaminopimelate (R02788, EC 6.3.2.13). Catalysed by UDP-N-acetylmuramoyl-L-alanyl-D-glutamate--2,6-diaminopimelate ligase: murE (RSUY_06270).
- UDP-N-acetylmuramoyl-L-alanyl-gamma-D-glutamyl-meso-2,6-diaminopimelate => UDP-N-acetylmuramoyl-L-alanyl-D-glutamyl-6-carboxy-L-lysyl-D-alanyl-D-alanine. ATP + UDP-N-acetylmuramoyl-L-alanyl-gamma-D-glutamyl-meso-2,6-diaminopimelate + D-Alanyl-D-alanine <=> ADP + Orthophosphate + UDP-N-acetylmuramoyl-L-alanyl-D-glutamyl-6-carboxy-L-lysyl-D-alanyl-D-alanine (R04617, EC 6.3.2.10). Catalysed by UDP-N-acetylmuramoyl-tripeptide--D-alanyl-D-alanine ligase: murF (RSUY_06280).
- L-Homoserine <=> L-Aspartate 4-semialdehyde. L-Homoserine + NAD+ <=> L-Aspartate 4-semialdehyde + NADH + H+ (R01773, EC 1.1.1.3). Catalysed by homoserine dehydrogenase: hom (RSUY_17650).
- L-Homoserine <=> L-Aspartate 4-semialdehyde. L-Homoserine + NADP+ <=> L-Aspartate 4-semialdehyde + NADPH + H+ (R01775, EC 1.1.1.3). Catalysed by homoserine dehydrogenase: hom.

## Modules complete in this genome
- Lysine biosynthesis, succinyl-DAP pathway, aspartate => lysine (M00016)
